One subsystem of Lactobacillus plantarum strain 8 PA 3 (Tjmoutinho/Lactobacillus), a genome-scale metabolic model of Lactiplantibacillus plantarum: 3 reactions and 5 genes.
The model file names no subsystems; reactions are grouped by the subsystem or pathway that their identifiers have in BiGG, VMH, KEGG or MetaCyc, so a group may be only a fragment of its pathway.

1. ATP:acetate phosphotransferase, EC 2.7.2.1, 2.7.2.15
   ATP + Acetate ⇌ ADP + Acetylphosphate  (cytosol)
   Genes: 1590_._545_._peg_._1583 or 1590_._545_._peg_._1663 or 1590_._545_._peg_._648

2. acetyl-CoA:phosphate acetyltransferase, EC 2.3.1.8
   Phosphate + Acetyl-CoA ⇌ CoA + Acetylphosphate  (cytosol)
   Genes: 1590_._545_._peg_._1209

3. L-arginine:taurine amidinotransferase, EC 2.1.4.1
   L-Arginine + Taurine ⇌ Ornithine + Taurocyamine  (cytosol)
   Genes: 1590_._545_._peg_._2579

Genes: 1590_._545_._peg_._1583, 1590_._545_._peg_._1663, 1590_._545_._peg_._648, 1590_._545_._peg_._2579, 1590_._545_._peg_._1209

Subsystem: Taurine and hypotaurine metabolism